G_Cysteine and methionine metabolism in an organism or community that the file does not name
Subsystem of nies144 (asaldivar93/haematococcus_lacustris), a genome-scale metabolic model of an organism or community that the file does not name. It holds 5 reactions and 3 genes.

1. 3-sulfinopyruvate hydrolase (spontaneous), chloroplast (3SPYRSPh), EC 3.13.1
   3-Sulfinopyruvate + H2O → HSO3 + Pyruvate  (chloroplast)

2. 3-sulfinopyruvate hydrolase (spontaneous), mitochondria (3SPYRSPm), EC 3.13.1
   3-Sulfinopyruvate + H2O → HSO3 + Pyruvate  (mitochondrion)

3. O3-Acetyl-L-serine acetate-lyase (adding hydrogen sulfide), cytosol (ACSERSULL), EC 2.5.1.47
   O-Acetyl-L-serine + Thiosulfate → Acetate + H+ + S-Sulfo-L-cysteine  (cytoplasm)
   Genes: GFH16927.1 or GFH05936.1 or GFH22408.1 or GFH16927.1 or GFH22408.1 or GFH16927.1 or GFH22408.1 or GFH16927.1 or GFH22408.1

4. O3-Acetyl-L-serine acetate-lyase (adding hydrogen sulfide), chloroplast (ACSERSULLh), EC 2.5.1.47
   O-Acetyl-L-serine + Thiosulfate → Acetate + H+ + S-Sulfo-L-cysteine  (chloroplast)
   Genes: GFH16927.1 or GFH05936.1 or GFH22408.1 or GFH16927.1 or GFH22408.1 or GFH16927.1 or GFH22408.1 or GFH16927.1 or GFH22408.1

5. O3-Acetyl-L-serine acetate-lyase (adding hydrogen sulfide), mitochondria (ACSERSULLm), EC 2.5.1.47
   O-Acetyl-L-serine + Thiosulfate → Acetate + H+ + S-Sulfo-L-cysteine  (mitochondrion)
   Genes: GFH16927.1 or GFH05936.1 or GFH22408.1 or GFH16927.1 or GFH22408.1 or GFH16927.1 or GFH22408.1 or GFH16927.1 or GFH22408.1